Skeletal Muscle ['T3(81427)'] (ACabbia/tissueModels-distance): Pyrimidine synthesis
Organism: an organism or community that the file does not name
5 reactions and 5 genes.
The model file names no subsystems; reactions are grouped by the subsystem or pathway that their identifiers have in BiGG, VMH, KEGG or MetaCyc, so a group may be only a fragment of its pathway.

1. RE0453
   dATP(4-) + dTDP(3-) <-> dADP(3-) + dTTP(4-)  (nucleus)
   Genes: HGNC:7849 or HGNC:7850

2. RE0456
   thioredoxin + UTP(4-) <-> dUTP + H2O + thioredoxin disulfide  (nucleus)
   Genes: HGNC:17296

3. RE1530
   dGTP + 2'-deoxyuridine <-> dGDP(2-) + dUMP(2-) + H+  (cytoplasm)

4. RE1530
   dGTP + 2'-deoxyuridine <-> dGDP(2-) + dUMP(2-) + H+  (mitochondrion)
   Genes: HGNC:11831

5. RE2954
   dTDP(3-) + H+ + phosphoenolpyruvate <-> dTTP(4-) + pyruvate  (cytoplasm)
   Genes: HGNC:9021